adenosine ribonucleotides de novo biosynthesis in Phocaeicola dorei DSM 17855
Subsystem of Generated by homology with MetaCyc database (JunGeng/Microbiota-D3), a genome-scale metabolic model of Phocaeicola dorei DSM 17855. It holds 3 reactions and 3 genes.

reaction | equation | compartment | EC | gene rule | PMID
adenylosuccinate synthetase;adenylosuccinate synthase | GTP + IMP + L-aspartate → adenylo-succinate + GDP + 2 H+ + phosphate | system | 6.3.4.4 | GKD17_RS03785 [WP_007836701.1] | -
adenylosuccinate lyase | adenylo-succinate ⇌ AMP + fumarate | system | 4.3.2.2 | purB [WP_007831283.1] | -
adenylate kinase;AMP kinase | AMP + ATP ⇌ 2 ADP | system | 2.7.4.3 | GKD17_RS02135 [WP_007831404.1] | -

Genes: purB, GKD17_RS03785, GKD17_RS02135